One subsystem of EMBL GEMs Clostridium perfringens ATCC 13124, a genome-scale metabolic model of Clostridium perfringens ATCC 13124: 105 reactions and 40 genes.
The model file names no subsystems; reactions are grouped by the subsystem or pathway that their identifiers have in BiGG, VMH, KEGG or MetaCyc, so a group may be only a fragment of its pathway.

reaction | equation | compartment | EC | gene rule | PMID
3-oxoacyl-[acyl-carrier-protein] reductase (n-C4:0) | Acetoacetyl-ACP + H+ + NADPH ⇌ (3R)-3-Hydroxyacyl-[acyl-carrier protein] + NADP+ | cytosol | 1.1.1.100 | fabG [WP_003458601_1] or ymfI [WP_003468803_1] or WP_011590595.1 or I6G60_RS01995 [WP_011591181_1] | -
3-hydroxyacyl-[acyl-carrier-protein] dehydratase (n-C4:0) | (3R)-3-Hydroxyacyl-[acyl-carrier protein] → But-2-enoyl-[acyl-carrier protein] + H2O | cytosol | 4.2.1.58 | fabZ [WP_003448879_1] | -
Enoyl-[acyl-carrier-protein] reductase (NADH) (n-C4:0) | But-2-enoyl-[acyl-carrier protein] + H+ + NADH → Butyryl-ACP (n-C4:0ACP) + NAD+ | cytosol | 2.3.1.- | - | -
3-oxoacyl-[acyl-carrier-protein] synthase (n-C6:0) | Butyryl-ACP (n-C4:0ACP) + H+ + Malonyl-[acyl-carrier protein] → 3-Oxohexanoyl-[acyl-carrier protein] + Acyl carrier protein + CO2 | cytosol | 2.3.1.86 | WP_003458580.1 or WP_011590666.1 | -
3-oxoacyl-[acyl-carrier-protein] reductase (n-C6:0) | 3-Oxohexanoyl-[acyl-carrier protein] + H+ + NADPH ⇌ (R)-3-Hydroxyhexanoyl-[acyl-carrier protein] + NADP+ | cytosol | 2.3.1.86 | fabG [WP_003458601_1] or ymfI [WP_003468803_1] or WP_011590595.1 or I6G60_RS01995 [WP_011591181_1] | -
3-hydroxyacyl-[acyl-carrier-protein] dehydratase (n-C6:0) | (R)-3-Hydroxyhexanoyl-[acyl-carrier protein] → H2O + Trans-Hex-2-enoyl-[acyl-carrier protein] | cytosol | 4.2.1.59 | fabZ [WP_003448879_1] | -
Enoyl-[acyl-carrier-protein] reductase (NADH) (n-C6:0) | H+ + NADH + Trans-Hex-2-enoyl-[acyl-carrier protein] → Hexanoyl-ACP (n-C6:0ACP) + NAD+ | cytosol | 2.3.1.- | - | -
3-oxoacyl-[acyl-carrier-protein] synthase (n-C8:0) | H+ + Hexanoyl-ACP (n-C6:0ACP) + Malonyl-[acyl-carrier protein] → 3-Oxooctanoyl-[acyl-carrier protein] + Acyl carrier protein + CO2 | cytosol | 2.3.1.86 | WP_003458580.1 or WP_011590666.1 | -
3-oxoacyl-[acyl-carrier-protein] reductase (n-C8:0) | 3-Oxooctanoyl-[acyl-carrier protein] + H+ + NADPH ⇌ (R)-3-Hydroxyoctanoyl-[acyl-carrier protein] + NADP+ | cytosol | 2.3.1.86 | fabG [WP_003458601_1] or ymfI [WP_003468803_1] or WP_011590595.1 or I6G60_RS01995 [WP_011591181_1] | -
3-hydroxyacyl-[acyl-carrier-protein] dehydratase (n-C8:0) | (R)-3-Hydroxyoctanoyl-[acyl-carrier protein] → H2O + Trans-Oct-2-enoyl-[acyl-carrier protein] | cytosol | 4.2.1.59 | fabZ [WP_003448879_1] | -
Enoyl-[acyl-carrier-protein] reductase (NADH) (n-C8:0) | H+ + NADH + Trans-Oct-2-enoyl-[acyl-carrier protein] → NAD+ + Octanoyl-ACP (n-C8:0ACP) | cytosol | 2.3.1.- | - | -
3-oxoacyl-[acyl-carrier-protein] synthase (n-C10:0) | H+ + Malonyl-[acyl-carrier protein] + Octanoyl-ACP (n-C8:0ACP) → 3-Oxodecanoyl-[acyl-carrier protein] + Acyl carrier protein + CO2 | cytosol | 2.3.1.86 | WP_003458580.1 or WP_011590666.1 | -
3-oxoacyl-[acyl-carrier-protein] reductase (n-C10:0) | 3-Oxodecanoyl-[acyl-carrier protein] + H+ + NADPH ⇌ (R)-3-Hydroxydecanoyl-[acyl-carrier protein] + NADP+ | cytosol | 2.3.1.86 | fabG [WP_003458601_1] or ymfI [WP_003468803_1] or WP_011590595.1 or I6G60_RS01995 [WP_011591181_1] | -
3-hydroxyacyl-[acyl-carrier-protein] dehydratase (n-C10:0) | (R)-3-Hydroxydecanoyl-[acyl-carrier protein] → H2O + Trans-Dec-2-enoyl-[acyl-carrier protein] | cytosol | 4.2.1.59 | fabZ [WP_003448879_1] | -
Trans-2-decenoyl-ACP isomerase | Trans-Dec-2-enoyl-[acyl-carrier protein] ⇌ Cis-dec-3-enoyl-[acyl-carrier protein] (n-C10:1) | cytosol | - | - | -
3-oxoacyl-[acyl-carrier-protein] synthase (n-C12:1) | Cis-dec-3-enoyl-[acyl-carrier protein] (n-C10:1) + H+ + Malonyl-[acyl-carrier protein] → 3-oxo-cis-dodec-5-enoyl-[acyl-carrier protein] + Acyl carrier protein + CO2 | cytosol | 2.3.1.41 | WP_003458580.1 or WP_011590666.1 | -
3-oxoacyl-[acyl-carrier-protein] reductase (n-C12:1) | 3-oxo-cis-dodec-5-enoyl-[acyl-carrier protein] + H+ + NADPH → (R)-3-hydroxy-cis-dodec-5-enoyl-[acyl-carrier protein] + NADP+ | cytosol | 1.1.1.100 | fabG [WP_003458601_1] or ymfI [WP_003468803_1] or WP_011590595.1 or I6G60_RS01995 [WP_011591181_1] | -
3-hydroxyacyl-[acyl-carrier-protein] dehydratase (n-C12:1) | (R)-3-hydroxy-cis-dodec-5-enoyl-[acyl-carrier protein] → H2O + Trans-3-cis-5-dodecenoyl-[acyl-carrier protein] | cytosol | 4.2.1.61 | fabZ [WP_003448879_1] | -
Enoyl-[acyl-carrier-protein] reductase (NADH) (n-C12:1) | H+ + NADH + Trans-3-cis-5-dodecenoyl-[acyl-carrier protein] → Cis-dodec-5-enoyl-[acyl-carrier protein] (n-C12:1) + NAD+ | cytosol | 1.3.1.9 | - | -
3-oxoacyl-[acyl-carrier-protein] synthase (n-C14:1) | Cis-dodec-5-enoyl-[acyl-carrier protein] (n-C12:1) + H+ + Malonyl-[acyl-carrier protein] → 3-oxo-cis-myristol-7-eoyl-[acyl-carrier protein] + Acyl carrier protein + CO2 | cytosol | 2.3.1.41 | WP_003458580.1 or WP_011590666.1 | -
3-oxoacyl-[acyl-carrier-protein] reductase (n-C14:1) | 3-oxo-cis-myristol-7-eoyl-[acyl-carrier protein] + H+ + NADPH → (R)-3-hydroxy-cis-myristol-7-eoyl-[acyl-carrier protein] + NADP+ | cytosol | 1.1.1.100 | fabG [WP_003458601_1] or ymfI [WP_003468803_1] or WP_011590595.1 or I6G60_RS01995 [WP_011591181_1] | -
3-hydroxyacyl-[acyl-carrier-protein] dehydratase (n-C14:1) | (R)-3-hydroxy-cis-myristol-7-eoyl-[acyl-carrier protein] → H2O + Trans-3-cis-7-myristoleoyl-[acyl-carrier protein] | cytosol | 4.2.1.61 | fabZ [WP_003448879_1] | -
Enoyl-[acyl-carrier-protein] reductase (NADH) (n-C14:1) | H+ + NADH + Trans-3-cis-7-myristoleoyl-[acyl-carrier protein] → NAD+ + Cis-tetradec-7-enoyl-[acyl-carrier protein] (n-C14:1) | cytosol | 1.3.1.9 | - | -
3-oxoacyl-[acyl-carrier-protein] synthase (n-C16:1) | H+ + Malonyl-[acyl-carrier protein] + Cis-tetradec-7-enoyl-[acyl-carrier protein] (n-C14:1) → 3-oxo-cis-palm-9-eoyl-[acyl-carrier protein] + Acyl carrier protein + CO2 | cytosol | 2.3.1.41 | WP_003458580.1 or WP_011590666.1 | -
3-oxoacyl-[acyl-carrier-protein] reductase (n-C16:1) | 3-oxo-cis-palm-9-eoyl-[acyl-carrier protein] + H+ + NADPH → (R)-3-hydroxy-cis-palm-9-eoyl-[acyl-carrier protein] + NADP+ | cytosol | 1.1.1.100 | fabG [WP_003458601_1] or ymfI [WP_003468803_1] or WP_011590595.1 or I6G60_RS01995 [WP_011591181_1] | -
3-hydroxyacyl-[acyl-carrier-protein] dehydratase (n-C16:1) | (R)-3-hydroxy-cis-palm-9-eoyl-[acyl-carrier protein] → H2O + Trans-3-cis-9-palmitoleoyl-[acyl-carrier protein] | cytosol | 4.2.1.61 | fabZ [WP_003448879_1] | -
Enoyl-[acyl-carrier-protein] reductase (NADPH) (n-C16:1) | H+ + NADPH + Trans-3-cis-9-palmitoleoyl-[acyl-carrier protein] → Cis-hexadec-9-enoyl-[acyl-carrier protein] (n-C16:1) + NADP+ | cytosol | 1.3.1.10 | - | -
3-oxoacyl-[acyl-carrier-protein] synthase (n-C18:1) | H+ + Cis-hexadec-9-enoyl-[acyl-carrier protein] (n-C16:1) + Malonyl-[acyl-carrier protein] → 3-oxo-cis-vacc-11-enoyl-[acyl-carrier protein] + Acyl carrier protein + CO2 | cytosol | 2.3.1.179 | WP_003458580.1 or WP_011590666.1 | -
3-oxoacyl-[acyl-carrier-protein] reductase (n-C18:1) | 3-oxo-cis-vacc-11-enoyl-[acyl-carrier protein] + H+ + NADPH → (R)-3-hydroxy-cis-vacc-11-enoyl-[acyl-carrier protein] + NADP+ | cytosol | 1.1.1.100 | fabG [WP_003458601_1] or ymfI [WP_003468803_1] or WP_011590595.1 or I6G60_RS01995 [WP_011591181_1] | -
3-hydroxyacyl-[acyl-carrier-protein] dehydratase (n-C18:1) | (R)-3-hydroxy-cis-vacc-11-enoyl-[acyl-carrier protein] → H2O + Trans-3-cis-11-vacceoyl-[acyl-carrier protein] | cytosol | 4.2.1.61 | fabZ [WP_003448879_1] | -
Enoyl-[acyl-carrier-protein] reductase (NADH) (n-C18:1) | H+ + NADH + Trans-3-cis-11-vacceoyl-[acyl-carrier protein] → NAD+ + Cis-octadec-11-enoyl-[acyl-carrier protein] (n-C18:1) | cytosol | 1.3.1.9 | - | -
Acyl-[acyl-carrier-protein] synthetase (n-C14:0) | Acyl carrier protein + ATP + Tetradecanoate (n-C14:0) → AMP + Myristoyl-ACP (n-C14:0ACP) + Diphosphate | cytosol | 6.2.1.20 | - | -
3-oxoacyl-[acyl-carrier-protein] synthase (n-C16:0) | H+ + Malonyl-[acyl-carrier protein] + Myristoyl-ACP (n-C14:0ACP) → 3-Oxohexadecanoyl-[acyl-carrier protein] + Acyl carrier protein + CO2 | cytosol | 2.3.1.86 | WP_003458580.1 or WP_011590666.1 | -
3-oxoacyl-[acyl-carrier-protein] reductase (n-C16:0) | 3-Oxohexadecanoyl-[acyl-carrier protein] + H+ + NADPH ⇌ R-3-hydroxypalmitoyl-[acyl-carrier protein] + NADP+ | cytosol | 2.3.1.86 | fabG [WP_003458601_1] or ymfI [WP_003468803_1] or WP_011590595.1 or I6G60_RS01995 [WP_011591181_1] | -
3-hydroxyacyl-[acyl-carrier-protein] dehydratase (n-C16:0) | R-3-hydroxypalmitoyl-[acyl-carrier protein] → H2O + Trans-Hexadec-2-enoyl-[acyl-carrier protein] | cytosol | 4.2.1.59 | fabZ [WP_003448879_1] | -
Enoyl-[acyl-carrier-protein] reductase (NADH) (n-C16:0) | H+ + NADH + Trans-Hexadec-2-enoyl-[acyl-carrier protein] → NAD+ + Palmitoyl-ACP (n-C16:0ACP) | cytosol | 1.3.1.9 | - | -
3-oxoacyl-[acyl-carrier-protein] synthase (n-C18:0) | H+ + Malonyl-[acyl-carrier protein] + Palmitoyl-ACP (n-C16:0ACP) → 3-Oxooctadecanoyl-[acyl-carrier protein] + Acyl carrier protein + CO2 | cytosol | 2.3.1.41 | WP_003458580.1 or WP_011590666.1 | -
3-oxoacyl-[acyl-carrier-protein] reductase (n-C18:0) | 3-Oxooctadecanoyl-[acyl-carrier protein] + H+ + NADPH ⇌ (R)-3-Hydroxyoctadecanoyl-[acyl-carrier protein] + NADP+ | cytosol | 1.1.1.100 | fabG [WP_003458601_1] or ymfI [WP_003468803_1] or WP_011590595.1 or I6G60_RS01995 [WP_011591181_1] | -
3-hydroxyacyl-[acyl-carrier-protein] dehydratase (n-C18:0) | (R)-3-Hydroxyoctadecanoyl-[acyl-carrier protein] → H2O + Trans-octadec-2-enoyl-[acyl-carrier protein] | cytosol | 4.2.1.61 | fabZ [WP_003448879_1] | -
Enoyl-[acyl-carrier-protein] reductase (NADPH) (n-C18:0) | H+ + NADPH + Trans-octadec-2-enoyl-[acyl-carrier protein] → NADP+ + Octadecanoyl-ACP (n-C18:0ACP) | cytosol | 1.3.1.10 | - | -
Acyl-[acyl-carrier-protein] synthetase  (n-C14:1) | Acyl carrier protein + ATP + Tetradecenoate (n-C14:1) → AMP + Diphosphate + Cis-tetradec-7-enoyl-[acyl-carrier protein] (n-C14:1) | cytosol | 6.2.1.20 | - | -
Acyl-[acyl-carrier-protein] synthetase  (n-C16:0) | Acyl carrier protein + ATP + Hexadecanoate (n-C16:0) → AMP + Palmitoyl-ACP (n-C16:0ACP) + Diphosphate | cytosol | 6.2.1.20 | - | -
Acyl-[acyl-carrier-protein] synthetase  (n-C16:1) | Acyl carrier protein + ATP + Hexadecenoate (n-C16:1) → AMP + Cis-hexadec-9-enoyl-[acyl-carrier protein] (n-C16:1) + Diphosphate | cytosol | - | - | -
Acyl-[acyl-carrier-protein] synthetase  (n-C18:1) | Acyl carrier protein + ATP + Octadecenoate (n-C18:1) → AMP + Cis-octadec-11-enoyl-[acyl-carrier protein] (n-C18:1) + Diphosphate | cytosol | - | - | -
Acyl-[acyl-carrier-protein] synthetase  (n-C18:0) | Acyl carrier protein + ATP + Octadecanoate (n-C18:0) → AMP + Octadecanoyl-ACP (n-C18:0ACP) + Diphosphate | cytosol | 6.2.1.20 | - | -
Acyl-[acyl-carrier-protein] synthetase  (n-C12:0) | Acyl carrier protein + ATP + Dodecanoate (n-C12:0) → AMP + Dodecanoyl-ACP (n-C12:0ACP) + Diphosphate | cytosol | 6.2.1. | - | -
3-oxoacyl-[acyl-carrier-protein] synthase (n-C14:0) | Dodecanoyl-ACP (n-C12:0ACP) + H+ + Malonyl-[acyl-carrier protein] → 3-Oxotetradecanoyl-[acyl-carrier protein] + Acyl carrier protein + CO2 | cytosol | 2.3.1.86 | WP_003458580.1 or WP_011590666.1 | -
3-oxoacyl-[acyl-carrier-protein] reductase (n-C14:0) | 3-Oxotetradecanoyl-[acyl-carrier protein] + H+ + NADPH ⇌ (R)-3-Hydroxytetradecanoyl-[acyl-carrier protein] + NADP+ | cytosol | 2.3.1.86 | fabG [WP_003458601_1] or ymfI [WP_003468803_1] or WP_011590595.1 or I6G60_RS01995 [WP_011591181_1] | -
3-hydroxyacyl-[acyl-carrier-protein] dehydratase (n-C14:0) | (R)-3-Hydroxytetradecanoyl-[acyl-carrier protein] → H2O + Trans-Tetradec-2-enoyl-[acyl-carrier protein] | cytosol | 4.2.1.59 | fabZ [WP_003448879_1] | -
Enoyl-[acyl-carrier-protein] reductase (NADH) (n-C14:0) | H+ + NADH + Trans-Tetradec-2-enoyl-[acyl-carrier protein] → Myristoyl-ACP (n-C14:0ACP) + NAD+ | cytosol | 2.3.1.- | - | -
3-oxoacyl-[acyl-carrier-protein] synthase (n-C12:0) | Decanoyl-ACP (n-C10:0ACP) + H+ + Malonyl-[acyl-carrier protein] → 3-Oxododecanoyl-[acyl-carrier protein] + Acyl carrier protein + CO2 | cytosol | 2.3.1.86 | WP_003458580.1 or WP_011590666.1 | -
3-oxoacyl-[acyl-carrier-protein] reductase (n-C12:0) | 3-Oxododecanoyl-[acyl-carrier protein] + H+ + NADPH ⇌ (R)-3-Hydroxydodecanoyl-[acyl-carrier protein] + NADP+ | cytosol | 2.3.1.86 | fabG [WP_003458601_1] or ymfI [WP_003468803_1] or WP_011590595.1 or I6G60_RS01995 [WP_011591181_1] | -
3-hydroxyacyl-[acyl-carrier-protein] dehydratase (n-C12:0) | (R)-3-Hydroxydodecanoyl-[acyl-carrier protein] → H2O + Trans-Dodec-2-enoyl-[acyl-carrier protein] | cytosol | 4.2.1.59 | fabZ [WP_003448879_1] | -
Enoyl-[acyl-carrier-protein] reductase (NADPH) (n-C12:0) | H+ + NADPH + Trans-Dodec-2-enoyl-[acyl-carrier protein] → Dodecanoyl-ACP (n-C12:0ACP) + NADP+ | cytosol | 2.3.1.86 | - | -
D-alanine-D-alanine ligase (reversible) | 2 D-Alanine + ATP ⇌ ADP + D-Alanyl-D-alanine + H+ + Phosphate | cytosol | 6.3.2.4 | I6G60_RS06060 [WP_003458747_1] or I6G60_RS08800 [WP_003481378_1] | -
UDP-N-acetylmuramoyl-L-alanyl-D-glutamyl-meso-2,6-diaminopimeloyl-D-alanyl-D-alanine synthetase | D-Alanyl-D-alanine + ATP + UDP-N-acetylmuramoyl-L-alanyl-D-gamma-glutamyl-meso-2,6-diaminopimelate → ADP + H+ + Phosphate + UDP-N-acetylmuramoyl-L-alanyl-D-glutamyl-meso-2,6-diaminopimeloyl-D-alanyl-D-alanine | cytosol | 6.3.2.10 | I6G60_RS06045 [WP_011590968_1] | -
Phospho-N-acetylmuramoyl-pentapeptide-transferase (meso-2,6-diaminopimelate) | Undecaprenyl phosphate + UDP-N-acetylmuramoyl-L-alanyl-D-glutamyl-meso-2,6-diaminopimeloyl-D-alanyl-D-alanine → Undecaprenyl-diphospho-N-acetylmuramoyl-L-alanyl-D-glutamyl-meso-2,6-diaminopimeloyl-D-alanyl-D-alanine + UMP | cytosol | 2.7.8.13 | mraY [WP_003458662_1] | -
UDP-N-acetylglucosamine-N-acetylmuramyl-(pentapeptide)pyrophosphoryl-undecaprenol N-acetylglucosamine transferase | UDP-N-acetyl-D-glucosamine + Undecaprenyl-diphospho-N-acetylmuramoyl-L-alanyl-D-glutamyl-meso-2,6-diaminopimeloyl-D-alanyl-D-alanine → H+ + Undecaprenyl-diphospho-N-acetylmuramoyl-(N-acetylglucosamine)-L-ala-D-glu-meso-2,6-diaminopimeloyl-D-ala-D-ala + UDP | cytosol | 2.4.1.227 | I6G60_RS05020 [WP_003451085_1] or WP_011590323.1 | -
PBP substrate translocator | Undecaprenyl-diphospho-N-acetylmuramoyl-(N-acetylglucosamine)-L-ala-D-glu-meso-2,6-diaminopimeloyl-D-ala-D-ala [cytosol] ⇌ Undecaprenyl-diphospho-N-acetylmuramoyl-(N-acetylglucosamine)-L-ala-D-glu-meso-2,6-diaminopimeloyl-D-ala-D-ala [extracellular space] | several | - | I6G60_RS06065 [WP_003451626_1] | -
Murein polymerizing transglycosylase 2 (three linked units) | Two linked disacharide pentapeptide murein units (uncrosslinked, middle of chain) + Undecaprenyl-diphospho-N-acetylmuramoyl-(N-acetylglucosamine)-L-ala-D-glu-meso-2,6-diaminopimeloyl-D-ala-D-ala → H+ + Three linked disacharide pentapeptide murein units (uncrosslinked, middle of chain) + Undecaprenyl diphosphate | extracellular space | - | I6G60_RS05530 [WP_011591012_1] | -
Murein crosslinking transpeptidase 1A:(A2pm->D-ala) (periplasm) | Three linked disacharide pentapeptide murein units (uncrosslinked, middle of chain) → 2 D-Alanine + Three disacharide linked murein units (pentapeptide crosslinked tetrapeptide (A2pm->D-ala) tetrapeptide corsslinked tetrapeptide (A2pm->D-ala)) (middle of chain) | extracellular space | - | WP_003455183.1 or I6G60_RS05530 [WP_011591012_1] | -
Murein D,D-carboxypeptidase (murein5px4px4p) (periplasm) | H2O + Three disacharide linked murein units (pentapeptide crosslinked tetrapeptide (A2pm->D-ala) tetrapeptide corsslinked tetrapeptide (A2pm->D-ala)) (middle of chain) → D-Alanine + Three disacharide linked murein units (tetrapeptide crosslinked tetrapeptide (A2pm->D-ala) & tetrapeptide corsslinked tetrapeptide (A2pm->D-ala)) (middle of chain) | extracellular space | 3.4.16.4 | I6G60_RS06340 [WP_003451263_1] or WP_003469040.1 | -
Undecaprenyl-diphosphatase (periplasm) | H2O + Undecaprenyl diphosphate → H+ + Phosphate + Undecaprenyl phosphate | extracellular space | - | I6G60_RS09515 [WP_011590690_1] | -
Murein polymerizing transglycosylase | 2 Undecaprenyl-diphospho-N-acetylmuramoyl-(N-acetylglucosamine)-L-ala-D-glu-meso-2,6-diaminopimeloyl-D-ala-D-ala → 2 H+ + Two linked disacharide pentapeptide murein units (uncrosslinked, middle of chain) + 2 Undecaprenyl diphosphate | extracellular space | - | I6G60_RS05530 [WP_011591012_1] | -
Murein crosslinking transpeptidase 1A:(A2pm->D-ala) (periplasm) | Two linked disacharide pentapeptide murein units (uncrosslinked, middle of chain) → D-Alanine + Two disacharide linked murein units, pentapeptide crosslinked tetrapeptide (A2pm->D-ala) (middle of chain) | extracellular space | - | WP_003455183.1 or I6G60_RS05530 [WP_011591012_1] | -
Murein D,D-carboxypeptidase (murein5px4p) (periplasm) | H2O + Two disacharide linked murein units, pentapeptide crosslinked tetrapeptide (A2pm->D-ala) (middle of chain) → D-Alanine + Two disacharide linked murein units, tetrapeptide corsslinked tetrapeptide (A2pm->D-ala) (middle of chain) | extracellular space | 3.4.16.4 | I6G60_RS06340 [WP_003451263_1] or WP_003469040.1 | -
Murein crosslinking transpeptidase 1B:(A2pm->A2pm) (periplasm) | Two linked disacharide pentapeptide murein units (uncrosslinked, middle of chain) → D-Alanyl-D-alanine + Two disacharide linked murein units, pentapeptide corsslinked tripeptide (A2pm->A2pm) (middle of chain) | extracellular space | - | I6G60_RS05530 [WP_011591012_1] | -
Murein D,D-carboxypeptidase (murein5p5p) (periplasm) | H2O + Two linked disacharide pentapeptide murein units (uncrosslinked, middle of chain) → D-Alanine + Two linked disacharide pentapeptide and tetrapeptide murein units (uncrosslinked, middle of chain) | extracellular space | 3.4.16.4 | I6G60_RS06340 [WP_003451263_1] or WP_003469040.1 | -
Murein D,D-carboxypeptidase (murein5p4p) (periplasm) | H2O + Two linked disacharide pentapeptide and tetrapeptide murein units (uncrosslinked, middle of chain) → D-Alanine + Two linked disacharide tetrapeptide murein units (uncrosslinked, middle of chain) | extracellular space | 3.4.16.4 | I6G60_RS06340 [WP_003451263_1] or WP_003469040.1 | -
Ethanolamine ammonia-lyase | Ethanolamine → Acetaldehyde + Ammonium | cytosol | 4.3.1.7 | eutC [WP_003454028_1] and WP_004457163.1 | -
Fatty-acid-CoA thioesterase (octanoate) | H2O + Octanoyl-CoA (n-C8:0CoA) → CoA + H+ + Octanoate (n-C8:0) | cytosol | - | - | -
Fatty-acid-CoA ligase (dodecanoate transport via vectoral Co-A coupling) | ATP [cytosol] + CoA [cytosol] + Dodecanoate (n-C12:0) [periplasm] + H+ [periplasm] → AMP [cytosol] + Dodecanoyl-CoA (n-C12:0CoA) [cytosol] + H+ [cytosol] + Diphosphate [cytosol] | several | - | - | -
Fatty-acid-CoA ligase (tetradecanoate transport via vectoral Co-A coupling) | ATP [cytosol] + CoA [cytosol] + H+ [periplasm] + Tetradecanoate (n-C14:0) [periplasm] → AMP [cytosol] + H+ [cytosol] + Diphosphate [cytosol] + Tetradecanoyl-CoA (n-C14:0CoA) [cytosol] | several | - | - | -
Fatty-acid-CoA ligase (tetradecenoate transport via vectoral Co-A coupling) | ATP [cytosol] + CoA [cytosol] + H+ [periplasm] + Tetradecenoate (n-C14:1) [periplasm] → AMP [cytosol] + H+ [cytosol] + Diphosphate [cytosol] + Tetradecenoyl-CoA (n-C14:1CoA) [cytosol] | several | - | - | -
Fatty-acid-CoA thioesterase (tetradecenoate) | H2O + Tetradecenoyl-CoA (n-C14:1CoA) → CoA + H+ + Tetradecenoate (n-C14:1) | cytosol | - | - | -
Fatty-acid-CoA ligase (hexadecanoate transport via vectoral Co-A coupling) | ATP [cytosol] + CoA [cytosol] + H+ [periplasm] + Hexadecanoate (n-C16:0) [periplasm] → AMP [cytosol] + H+ [cytosol] + Palmitoyl-CoA (n-C16:0CoA) [cytosol] + Diphosphate [cytosol] | several | - | - | -
Fatty-acid-CoA thioesterase (hexadecanoate) | H2O + Palmitoyl-CoA (n-C16:0CoA) → CoA + H+ + Hexadecanoate (n-C16:0) | cytosol | 3.1.2.22 | - | -
Fatty-acid-CoA ligase (hexadecenoate transport via vectoral Co-A coupling) | ATP [cytosol] + CoA [cytosol] + H+ [periplasm] + Hexadecenoate (n-C16:1) [periplasm] → AMP [cytosol] + H+ [cytosol] + Hexadecenoyl-CoA (n-C16:1CoA) [cytosol] + Diphosphate [cytosol] | several | - | - | -
Fatty-acid-CoA thioesterase (hexadecenoate) | H2O + Hexadecenoyl-CoA (n-C16:1CoA) → CoA + H+ + Hexadecenoate (n-C16:1) | cytosol | - | - | -
Fatty-acid-CoA ligase (octadecanoate transport via vectoral Co-A coupling) | ATP [cytosol] + CoA [cytosol] + H+ [periplasm] + Octadecanoate (n-C18:0) [periplasm] → AMP [cytosol] + H+ [cytosol] + Diphosphate [cytosol] + Stearoyl-CoA (n-C18:0CoA) [cytosol] | several | - | - | -
Fatty-acid-CoA thioesterase (octadecanoate) | H2O + Stearoyl-CoA (n-C18:0CoA) → CoA + H+ + Octadecanoate (n-C18:0) | cytosol | 3.1.2.2 | - | -
Fatty-acid-CoA ligase (octadecenoate transport via vectoral Co-A coupling) | ATP [cytosol] + CoA [cytosol] + H+ [periplasm] + Octadecenoate (n-C18:1) [periplasm] → AMP [cytosol] + H+ [cytosol] + Octadecenoyl-CoA (n-C18:1CoA) [cytosol] + Diphosphate [cytosol] | several | - | - | -
Glucosamine-1-phosphate N-acetyltransferase | Acetyl-CoA + D-Glucosamine 1-phosphate → N-Acetyl-D-glucosamine 1-phosphate + CoA + H+ | cytosol | 2.3.1.157 | glmU [WP_003456738_1] or I6G60_RS13325 [WP_011009940_1] | -
UDP-N-acetylglucosamine diphosphorylase | N-Acetyl-D-glucosamine 1-phosphate + H+ + UTP → Diphosphate + UDP-N-acetyl-D-glucosamine | cytosol | 2.7.7.23 | glmU [WP_003456738_1] or I6G60_RS13325 [WP_011009940_1] | -
UDP-N-acetylglucosamine 1-carboxyvinyltransferase | Phosphoenolpyruvate + UDP-N-acetyl-D-glucosamine → Phosphate + UDP-N-acetyl-3-O-(1-carboxyvinyl)-D-glucosamine | cytosol | 2.5.1.7 | I6G60_RS01955 [WP_003456772_1] or murA [WP_003457368_1] | -
UDP-N-acetylenolpyruvoylglucosamine reductase | H+ + NADPH + UDP-N-acetyl-3-O-(1-carboxyvinyl)-D-glucosamine → NADP+ + UDP-N-acetylmuramate | cytosol | 1.3.1.98 | murB [WP_003457971_1] | -
UDP-N-acetylmuramoyl-L-alanine synthetase | L-Alanine + ATP + UDP-N-acetylmuramate → ADP + H+ + Phosphate + UDP-N-acetylmuramoyl-L-alanine | cytosol | 6.3.2.8 | WP_003463013.1 | -
UDP-N-acetylmuramoyl-L-alanyl-D-glutamate synthetase | ATP + D-Glutamate + UDP-N-acetylmuramoyl-L-alanine → ADP + H+ + Phosphate + UDP-N-acetylmuramoyl-L-alanyl-D-glutamate | cytosol | 6.3.2.9 | murD [WP_003470204_1] | -
UDP-N-acetylmuramoyl-L-alanyl-D-glutamyl-meso-2,6-diaminopimelate synthetase | Meso-2,6-Diaminoheptanedioate + ATP + UDP-N-acetylmuramoyl-L-alanyl-D-glutamate → ADP + H+ + Phosphate + UDP-N-acetylmuramoyl-L-alanyl-D-gamma-glutamyl-meso-2,6-diaminopimelate | cytosol | 6.3.2.13 | WP_011590969.1 or WP_041702665.1 | -
Alpha-D-glucose cytidylyltransferase | CTP + D-Glucose 1-phosphate + H+ ⇌ Diphosphate + CDP-glucose | cytosol | 2.7.7.33 | - | -
CDP glucose 4 6 dehydratase | CDP-glucose → H2O + CDP-4-dehydro-6-deoxy-D-glucose | cytosol | 4.2.1.45 | - | -
CDP 4 dehydro 6 deoxyglucose reductase | H+ + NADH + CDP-4-dehydro-6-deoxy-D-glucose → H2O + NAD+ + CDP-4-dehydro-3-6-dideoxy-D-glucose | cytosol | - | - | -
CDP abequose synthase | H+ + NADH + CDP-4-dehydro-3-6-dideoxy-D-glucose → NAD+ + CDP-abequose | cytosol | - | - | -
Glucose-1-phosphate thymidylyltransferase | DTTP + D-Glucose 1-phosphate + H+ → DTDPglucose + Diphosphate | cytosol | 2.7.7.24 | rfbA [WP_011009932_1] or WP_011590216.1 | -
DTDPglucose 4,6-dehydratase | DTDPglucose → DTDP-4-dehydro-6-deoxy-D-glucose + H2O | cytosol | 4.2.1.46 | WP_011590217.1 | -
DTDP-4-dehydrorhamnose 3,5-epimerase | DTDP-4-dehydro-6-deoxy-D-glucose → DTDP-4-dehydro-6-deoxy-L-mannose | cytosol | 5.1.3.13 | rfbC [WP_003460494_1] | -
DTDP-4-dehydrorhamnose reductase | DTDP-4-dehydro-6-deoxy-L-mannose + H+ + NADPH → DTDP-L-rhamnose + NADP+ | cytosol | 1.1.1.133 | rfbD [WP_011009934_1] | -
UTP-glucose-1-phosphate uridylyltransferase (irreversible) | D-Glucose 1-phosphate + H+ + UTP → Diphosphate + UDPglucose | cytosol | 2.7.7.9 | I6G60_RS13325 [WP_011009940_1] or WP_011590218.1 | -
Glutamine-fructose-6-phosphate transaminase | D-Fructose 6-phosphate + L-Glutamine → D-Glucosamine 6-phosphate + L-Glutamate | cytosol | 2.6.1.16 | glmS [WP_003457837_1] | -
Phosphoglucosamine mutase | D-Glucosamine 1-phosphate ⇌ D-Glucosamine 6-phosphate | cytosol | 5.4.2.10 | WP_003457908.1 | -
Glutamate racemase | D-Glutamate ⇌ L-Glutamate | cytosol | 5.1.1.3 | murI [WP_003456846_1] | -
Mannose-1-phosphate guanylyltransferase (GDP) | GDP + H+ + D-Mannose 1-phosphate → GDP-D-mannose + Phosphate | cytosol | 2.7.7.22 | WP_078209998.1 | -
Murein D,D-carboxypeptidase (murein5p3p) (periplasm) | H2O + Two linked disacharide pentapeptide and tripeptide murein units (uncrosslinked, middle of chain) → D-Alanine + Two linked disacharide tetrapeptide and tripeptide murein units (uncrosslinked, middle of chain) | extracellular space | 3.4.16.4 | I6G60_RS06340 [WP_003451263_1] or WP_003469040.1 | -
O-antigen Acetyl-Transferase | Acetyl-CoA + Undecaprenyl diphosphate galactose-rhamnose-mannose-abequose → CoA + Undecaprenyl diphosphate galactose-rhamnose-mannose-abequose-acetyl | cytosol | - | - | -
Undecaprenyl-diphosphatase | H2O + Undecaprenyl diphosphate → H+ + Phosphate + Undecaprenyl phosphate | cytosol | - | I6G60_RS09515 [WP_011590690_1] | -

Subsystem: Cell Envelope Biosynthesis